bsubtilis (hollowjellyfish0405/GEM-Analysis-gapseq-AlphaGEM-Zebrafish): L-phenylalanine degradation II (anaerobic)
Organism: an organism or community that the file does not name
6 reactions and 17 genes.

1. L-Tryptophan:2-oxoglutarate aminotransferase, EC 2.6.1.1, 2.6.1.57, 2.6.1.27
   2-Oxoglutarate + L-Tryptophan <=> L-Glutamate + Indolepyruvate  (cytosol)
   Genes: sp_P16524_P16524 or sp_P53001_P53001 or sp_Q795M6_Q795M6
   KEGG R00684; MetaNetX MNXR104947

2. L-Phenylalanine:2-oxoglutarate aminotransferase, EC 2.6.1.57
   2-Oxoglutarate + L-Phenylalanine <=> L-Glutamate + Phenylpyruvate  (cytosol)
   Genes: sp_O31665_O31665 or sp_P16524_P16524 or sp_P39643_P39643 or sp_P53001_P53001 or sp_Q795M6_Q795M6
   MetaNetX MNXR102631

3. 5-Hydroxy-L-tryptophan:2-oxoglutarate aminotransferase, EC 2.6.1.1, 2.6.1.57, 2.6.1.27
   2-Oxoglutarate + 5-Hydroxy-L-tryptophan <=> L-Glutamate + 5-Hydroxyindolepyruvate  (cytosol)
   Genes: sp_P16524_P16524 or sp_P53001_P53001 or sp_Q795M6_Q795M6
   MetaNetX MNXR107675

4. phenylpyruvate carboxy-lyase (phenylacetaldehyde-forming), EC 4.1.1.43
   H+ + Phenylpyruvate => CO2 + alpha-Tolualdehyde  (cytosol)
   Genes: sp_O34591_O34591 or sp_P21882_P21882 or sp_P37941_P37941
   MetaNetX MNXR103152

5. Phenylacetaldehyde:NAD+ oxidoreductase, EC 1.2.1.39
   H2O + NAD + alpha-Tolualdehyde <=> H+ + NADH + PACT  (cytosol)
   Genes: sp_O06478_O06478 or sp_O34660_O34660 or sp_P39634_P39634 or sp_P42236_P42236 or sp_P42412_P42412 or sp_P71016_P71016 or sp_P94358_P94358 or sp_P94391_P94391 or sp_P94428_P94428
   KEGG R02536; MetaNetX MNXR95743

6. 3-(indol-3-yl)pyruvate carboxy-lyase [(2-indol-3-yl)acetaldehyde-forming], EC 4.1.1.43
   H+ + Indolepyruvate => CO2 + Indoleacetaldehyde  (cytosol)
   Genes: sp_O34591_O34591 or sp_P21882_P21882 or sp_P37941_P37941
   KEGG R01974; MetaNetX MNXR100837